One subsystem of AGORA2 Cutibacterium acnes HL013PA1, a genome-scale metabolic model of Cutibacterium acnes HL013PA1, version 2.01: 10 reactions and 12 genes.

- 2 ATP + L-glutamine + H2O + Bicarbonate -> 2 ADP + Carbamoyl phosphate + L-glutamate + 2 H+ + phosphate in the cytosol. Carbamoyl-Phosphate Synthase (Glutamine-Hydrolysing) (EC 6.3.5.5), encoded by 765069.3.1223_1.peg or 765069.3.1224_4.peg. Rhea 18636; KEGG R00575; MetaNetX MNXR96485.
- L-aspartate + Carbamoyl phosphate -> N-Carbamoyl-L-aspartate + H+ + phosphate in the cytosol. aspartate carbamoyltransferase (EC 2.1.3.2), encoded by 765069.3.1226_5.peg. Rhea 20016; KEGG R01397; MetaNetX MNXR96080.
- (S)-dihydroorotate + H2O <-> N-Carbamoyl-L-aspartate + H+ in the cytosol. Dihydroorotase (EC 3.5.2.3), encoded by 765069.3.1225_6.peg. Rhea 24299; KEGG R01993; MetaNetX MNXR97428.
- ATP + L-glutamine + H2O + UTP -> ADP + CTP + L-glutamate + 2 H+ + phosphate in the cytosol. CTP Synthase (Glutamine) (EC 6.3.4.2), encoded by 765069.3.806_19.peg. Rhea 26429; KEGG R00573; MetaNetX MNXR96945.
- Orotate + 5-Phospho-alpha-D-ribose 1-diphosphate -> Orotidine 5-phosphate + Diphosphate in the cytosol. Orotidine-5-phosphate pyrophosphate phosphoribosyltransferase (EC 2.4.2.10), encoded by 765069.3.1219_13.peg. MetaNetX MNXR69599.
- H+ + Orotidine 5-phosphate -> CO2 + UMP in the cytosol. Orotidine-5-Phosphate Decarboxylase (EC 4.1.1.23), encoded by 765069.3.1220_14.peg. Rhea 11599; KEGG R00965; MetaNetX MNXR102190.
- ATP + Uridine -> ADP + H+ + UMP in the cytosol. Uridine Kinase (ATP:Uridine) (EC 2.7.1.213, 2.7.1.48), encoded by WP_002515978.1. KEGG R00964; MetaNetX MNXR105162.
- GTP + Uridine -> GDP + H+ + UMP in the cytosol. uridine kinase (GTP:Uridine) (EC 2.7.1.48), encoded by WP_002515978.1. KEGG R00968; MetaNetX MNXR105163.
- ITP(3-) + Uridine -> H+ + IDP(3-) + UMP in the cytosol. uridine kinase (ITP:Uridine) (EC 2.7.1.48), encoded by WP_002515978.1. KEGG R00970; MetaNetX MNXR105164.
- alpha-D-Ribose 5-phosphate + uracil <-> H2O + Pseudouridine 5-phosphate in the cytosol. yUMP synthetase (EC 4.2.1.70), encoded by (HMPREF9567_RS02000 and HMPREF9567_RS00450) or unknown genes and HMPREF9567_RS04420 and HMPREF9567_RS07340 and unknown gene). MetaNetX MNXR70083.

Subsystem: Pyrimidine synthesis